One subsystem of 1263762.3 (emmamglass/Bacterial_Pathogens_GENRE_Database), a genome-scale metabolic model of Mycoplasmoides pneumoniae 85084: 8 reactions and 5 genes.
The model file names no subsystems; reactions are grouped by the subsystem or pathway that their identifiers have in BiGG, VMH, KEGG or MetaCyc, so a group may be only a fragment of its pathway.
The model names genes by KEGG entries, such as mpn:MPN065. These are probably homologs, not this organism's own genes.

- 5'-Deoxy-5-fluorocytidine + H2O + H+ ⇌ Doxifluridine + NH3 in the cytosol. 5'-deoxy-5-fluorocytidine aminohydrolase (EC 3.5.4.5), encoded by mpn:MPN065.
- 5-Fluorouridine + ATP ⇌ 5-Fluorouridine monophosphate + ADP + H+ in the cytosol. ATP:5-fluorouridine 5'-phosphotransferase (EC 2.7.1.48), encoded by mpn:MPN561.
- 5-FU + 5-Deoxyribose-1-phosphate → Phosphate + Doxifluridine in the cytosol. 5'-deoxy-5-fluorouridine:phosphate deoxy-alpha-D-ribosyltransferase (EC 2.4.2.4), encoded by mpn:MPN064.
- deoxyribose-1-phosphate + 5-FU → Floxuridine + Phosphate in the cytosol. 5-fluorodeoxyuridine:phosphate deoxy-alpha-D-ribosyltransferase (EC 2.4.2.4), encoded by mpn:MPN064.
- Floxuridine + ATP ⇌ 5-Fluorodeoxyuridine monophosphate + ADP + H+ in the cytosol. ATP:5-fluorodeoxyuridine 5'-phosphotransferase (EC 2.7.1.21), encoded by mpm:MPNA0440.
- 6-Methylmercaptopurine + PRPP ⇌ 6-Methylthioinosine-5'-monophosphate + PPi + H+ in the cytosol. 6-Methylthiopurine 5'-Monophosphate Ribonucleotide:Diphosphate Phospho-D-Ribosyltransferase (EC 2.4.2.8), encoded by mpn:MPN672.
- Mercaptopurine + PRPP ⇌ 6-Thioinosine 5'-monophosphate + PPi + H+ in the cytosol. 6-Thioinosine 5'-Monophosphate:Diphosphate Phospho-D-Ribosyltransferase (EC 2.4.2.8), encoded by mpn:MPN672.
- Thioguanine + PRPP ⇌ 6-Thioguanosine monophosphate + PPi + H+ in the cytosol. 6-Thioguanosine Monophosphate:Diphosphate Phospho-D-Ribosyltransferase (EC 2.4.2.8), encoded by mpn:MPN672.

Genes: mpn:MPN065, mpn:MPN561, mpm:MPNA0440, mpn:MPN064, mpn:MPN672

Subsystem: Drug metabolism - other enzymes